Selaginella_moellendorffii_SEED_model (dengxiao01/model_contorl): fatty acid salvage
Organism: Selaginella moellendorffii
3 reactions and 5 genes.
The model file names no subsystems; reactions are grouped by the subsystem or pathway that their identifiers have in BiGG, VMH, KEGG or MetaCyc, so a group may be only a fragment of its pathway.

1. fatty-acid--CoA ligase (decanoate), peroxisomal (rxn09453_d0), EC 6.2.1.3
   ATP + CoA + Decanoate -> PPi + AMP + H+ + Decanoyl-CoA  (stroma_0)
   Genes: 96881 or 266643 or 99821 or 141243 or 165130

2. fatty-acid--CoA ligase (decanoate), peroxisomal (rxn09453_r0), EC 6.2.1.3
   ATP + CoA + Decanoate -> PPi + AMP + H+ + Decanoyl-CoA  (endoplasmic_Reticulum_0)
   Genes: 96881 or 266643 or 99821 or 141243 or 165130

3. fatty-acid--CoA ligase (decanoate), peroxisomal (rxn09453_x0), EC 6.2.1.3
   ATP + CoA + Decanoate -> PPi + AMP + H+ + Decanoyl-CoA  (peroxisome_0)
   Genes: 96881 or 266643 or 99821 or 141243 or 165130